Nucleotide Metabolism in an organism or community that the file does not name
Subsystem of pseudomonas_carveme (bnsb-lab-iith/NAViFluX), a genome-scale metabolic model of an organism or community that the file does not name. It holds 5 reactions and 3 genes.
The model file names no subsystems; reactions are grouped by the subsystem or pathway that their identifiers have in BiGG, VMH, KEGG or MetaCyc, so a group may be only a fragment of its pathway.

1. DTTP cytidine 5'-phosphotransferase
   Cytidine + DTTP <-> CMP + DTDP + H+  (cytosol)

2. CTP synthase  NH3, EC 6.3.4.2
   ATP + Ammonium + UTP -> ADP + CTP + 2 H+ + Phosphate  (cytosol)
   Genes: NP_250958.1 or NP_252327.1
   Rhea 16597, 16598; KEGG R00571; MetaNetX MNXR96944

3. 5-Methylcytosine aminohydrolase, EC 3.5.4.1
   5-Methylcytosine + H2O + H+ -> Ammonium + Thymine  (cytosol)
   Genes: NP_252456.1
   Rhea 30759, 30760; KEGG R01411; MetaNetX MNXR101425

4. Purine-nucleoside phosphorylase (Deoxyinosine)
   Deoxyinosine + Phosphate <-> 2-Deoxy-D-ribose 1-phosphate + Hypoxanthine  (cytosol)

5. Thymidine kinase (ATP:thymidine)
   ATP + Thymidine -> ADP + DTMP + H+  (cytosol)